AGORA2 Enterococcus faecium 7330614 1, a genome-scale metabolic model of Enterococcus faecium 7330614 1: subsystems with one or two reactions

1. 4-oxalocrotonate tautomerase, EC 5.3.2.6
   2-Hydroxymuconate <-> 4-Oxalocrotonate  (cytosol)
   Genes: SEG_RS06835
2. 4-carboxymuconolactone decarboxylase, EC 4.1.1.44
   2-Carboxy-2,5-dihydro-5-oxofuran-2-acetate + proton -> 5-Oxo-4,5-dihydrofuran-2-acetate + Carbon dioxide  (cytosol)
   Genes: SEG_RS10250
Subsystem: Benzoate degradation

1. acetolactate decarboxylase, EC 4.1.1.5
   (S)-2-Acetolactate + proton -> (R)-Acetoin + Carbon dioxide  (cytosol)
   Genes: SEG_RS10380
2. acetoin dehydrogenase complex, EC 2.3.1.190
   (R)-Acetoin + Coenzyme A + Nicotinamide adenine dinucleotide <-> Acetaldehyde + Acetyl-CoA + proton + Nicotinamide adenine dinucleotide - reduced  (cytosol)
Subsystem: Butanoate metabolism

1. Acetyl Coenzyme A Acp Transacylase, EC 2.3.1.38
   acyl carrier protein + Acetyl-CoA <-> Acetyl-ACP + Coenzyme A  (cytosol)
   Genes: SEG_RS06725 and SEG_RS06745
2. Malonyl Coenzyme A-Acp Transacylase, EC 2.3.1.85
   acyl carrier protein + Malonyl-CoA <-> Coenzyme A + Malonyl-[acyl-carrier protein]  (cytosol)
   Genes: SEG_RS04755 or SEG_RS06735
Subsystem: Fatty acid oxidation

1. 2 aminoethylphosphonate pyruvate transaminase, EC 2.6.1.37
   (2-Aminoethyl)phosphonate + Pyruvate -> L-alanine + Phosphonoacetaldehyde  (cytosol)
   Genes: SEG_RS10065
Subsystem: Phosphonate and phosphinate metabolism

1. biotin-carboxyl-carrier-protein:carbon-dioxide ligase (ADP-forming)
   Holocarboxylase (biotin covalent bound to Lys residue of apoC) + ATP + Bicarbonate -> ADP + Carboxybiotin-carboxyl-carrier protein + proton + hydrogenphosphate  (cytosol)
   Genes: SEG_RS06750 and unknown gene and SEG_RS14660 and SEG_RS06760
Subsystem: Biotin metabolism

1. Coproporphyrinogen Oxidase (O2 Required), EC 1.3.3.3
   Coproporphyrinogen III + 2 proton + O2 -> 2 Carbon dioxide + 2 Water + Protoporphyrinogen IX  (cytosol)
   Genes: SEG_RS09895
Subsystem: Heme synthesis

1. Glucose-1-Phosphate Thymidylyltransferase, EC 2.7.7.24
   dTTP + D-Glucose 1-phosphate + proton -> dTDP-glucose(2-) + Diphosphate  (cytosol)
   Genes: SEG_RS06440
2. DTDPglucose 4, 6-Dehydratase, EC 4.2.1.46
   dTDP-glucose(2-) -> dTDP-4-dehydro-6-deoxy-alpha-D-glucose(2-) + Water  (cytosol)
   Genes: SEG_RS06510 or SEG_RS06450
Subsystem: Nucleotide sugar metabolism

1. L-Glutamate 5-Semialdehyde Dehydratase (Spontaneous)
   L-Glutamate 5-semialdehyde -> 1-Pyrroline-5-carboxylate + Water + proton  (cytosol)
2. ornithine carbamoyltransferase, EC 2.1.3.3
   Carbamoyl phosphate + Ornithine <-> L-citrulline + proton + hydrogenphosphate  (cytosol)
   Genes: 1157422.3.1405_21.peg
Subsystem: Urea cycle

1. B-galactosidase (Lactulose)
   Water + Lactulose -> D-Fructose + D-Galactose  (cytosol)
   Genes: 1157422.3.1305_14.peg or 1157422.3.1306_13.peg
Subsystem: Heparan sulfate degradation

1. Glutamyl-tRNA synthetase, EC 6.1.1.17
   ATP + L-glutamate + tRNA (Glu) -> AMP + L-Glutamyl-tRNA(Glu) + Diphosphate  (cytosol)
   Genes: SEG_RS14355
Subsystem: tRNA Charging

1. Carboxylic Acid Dissociation, EC 4.2.1.1
   Carbon dioxide + Water <-> proton + Bicarbonate  (cytosol)
Subsystem: Miscellaneous

1. Cystathionine Gamma-Lyase, EC 4.4.1.1
   Water + selenomethionine <-> 2-Oxobutanoate + Methaneselenol + Ammonium  (cytosol)
   Genes: 1157422.3.1945.peg
Subsystem: Selenoamino acid metabolism

1. isochorismatase, EC 3.3.2.1
   Water + Isochorismate -> 2,3-Dihydro-2,3-dihydroxybenzoate + Pyruvate  (cytosol)
   Genes: SEG_RS12455 or SEG_RS09185
Subsystem: Biosynthesis of siderophore group nonribosomal peptides

1. Malonate decarboxylase, EC 4.1.1.89
   Malonate + proton -> Acetate + Carbon dioxide  (cytosol)
   Genes: unknown genes and SEG_RS04760 and SEG_RS04770 and SEG_RS04765 and SEG_RS04775 and unknown gene
2. Peptide-methionine thioredoxin-disulfide S-oxidoreductase
   Water + Peptide-L-methionine + Oxidized thioredoxin <-> Peptide-L-methionine (R)-S-oxide + Reduced thioredoxin  (cytosol)
   Genes: SEG_RS03960
Subsystem: Others

1. phosphonoacetaldehyde hydrolase, EC 3.11.1.1
   Water + Phosphonoacetaldehyde -> Acetaldehyde + hydrogenphosphate  (cytosol)
   Genes: SEG_RS10070
Subsystem: Aminophosphonate metabolism

1. Inorganic Diphosphatase, EC 3.6.1.1
   Water + Diphosphate -> proton + 2 hydrogenphosphate  (cytosol)
   Genes: SEG_RS07515
Subsystem: Oxidative phosphorylation

1. RE1944, EC 2.3.1.65
   ATP + Lipoate <-> lipoyl-AMP(1-) + Diphosphate  (cytosol)
   Genes: SEG_RS06075
Subsystem: Lipoate metabolism

1. Superoxide Dismutase, EC 1.15.1.1
   2 proton + 2 superoxide -> Hydrogen peroxide + O2  (cytosol)
   Genes: SEG_RS06605
2. hydrogen peroxide reductase (thioredoxin), EC 1.11.1.7
   Hydrogen peroxide + Reduced thioredoxin -> 2 Water + Oxidized thioredoxin  (cytosol)
   Genes: SEG_RS11470
Subsystem: ROS detoxification

1. dTDP-4-dehydrorhamnose reductase, reversible, EC 1.1.1.133
   dTDP-4-dehydro-6-deoxy-L-mannose(2-) + proton + Nicotinamide adenine dinucleotide phosphate - reduced <-> dTDP-L-rhamnose + Nicotinamide adenine dinucleotide phosphate  (cytosol)
   Genes: SEG_RS06455
Subsystem: Lipopolysaccharide biosynthesis

1. Thioredoxin reductase (EC 1.8.1.9)
   proton + Nicotinamide adenine dinucleotide phosphate - reduced + Oxidized thioredoxin <-> Nicotinamide adenine dinucleotide phosphate + Reduced thioredoxin  (cytosol)
   Genes: SEG_RS10930 or SEG_RS12710
Subsystem: Sulfur metabolism

1. tartronate semialdehyde reductase irreversible
   2-Hydroxy-3-oxopropanoate + proton + Nicotinamide adenine dinucleotide - reduced -> D-glycerate + Nicotinamide adenine dinucleotide  (cytosol)
   Genes: SEG_RS06705
2. tartronate semialdehyde reductase, NADP, EC 1.1.1.60
   2-Hydroxy-3-oxopropanoate + proton + Nicotinamide adenine dinucleotide phosphate - reduced <-> D-glycerate + Nicotinamide adenine dinucleotide phosphate  (cytosol)
   Genes: SEG_RS06705
Subsystem: Glyoxylate and dicarboxylate metabolism

1. ATP:(R)-Glycerate 3-Phosphotransferase Ec:2.7.1.31
   ATP + D-glycerate -> 3-Phospho-D-glycerate + ADP + proton  (cytosol)
   Genes: SEG_RS14585 or SEG_RS11880 or SEG_RS09535
Subsystem: Unassigned